AGORA2 Salmonella enterica subsp enterica serovar Typhimurium str UK 1: CoA synthesis
Organism: Salmonella enterica subsp enterica serovar Typhimurium str UK 1
13 reactions and 12 genes.

1. ATP:Pantothenate 4-Phosphotransferase, EC 2.7.1.33
   ATP + pantetheine ⇌ ADP + H+ + Pantetheine 4-phosphate  (cytosol)
   Genes: 990282.4.4307_7.peg
   MetaNetX MNXR5843

2. Phosphopantetheine Adenylyltransferase (Ec 2.7.7.3)
   ATP + H+ + Pantetheine 4-phosphate → Dephospho-CoA + Diphosphate  (cytosol)
   Genes: 990282.4.3894_15.peg
   MetaNetX MNXR4514

3. Dephospho Coenzyme A Kinase, EC 2.7.1.24
   ATP + Dephospho-CoA → ADP + CoA + H+  (cytosol)
   Genes: 990282.4.148_12.peg
   Rhea 18248; KEGG R00130; MetaNetX MNXR97762

4. 2 dehydropantoate formaldehyde lyase 3 methyl 2 oxobutanoate forming
   2-Dehydropantoate ⇌ 3-methyl-2-oxobutanoate + formaldehyde  (cytosol)
   Genes: STMUK_RS21030
   MetaNetX MNXR7147

5. 3-methyl-2-oxobutanoate hydroxymethyltransferase, EC 2.1.2.11
   3-methyl-2-oxobutanoate + H2O + 5,10-Methylenetetrahydrofolate → 2-Dehydropantoate + 5,6,7,8-Tetrahydrofolate  (cytosol)
   Genes: 990282.4.195.peg
   MetaNetX MNXR3626

6. 2-dehydropantoate 2-reductase, EC 1.1.1.169
   2-Dehydropantoate + H+ + NADPH → NADP+ + (R)-Pantoate  (cytosol)
   Genes: 990282.4.2721.peg or 990282.4.464.peg

7. pantothenate synthase, EC 6.3.2.1
   beta-alanine + ATP + (R)-Pantoate → AMP + H+ + (R)-Pantothenate + Diphosphate  (cytosol)
   Genes: 990282.4.194.peg
   MetaNetX MNXR4088

8. Pantothenate Kinase, EC 2.7.1.33
   ATP + (R)-Pantothenate → D-4-Phosphopantothenate + ADP + H+  (cytosol)
   Genes: 990282.4.4307_7.peg
   Rhea 16376; KEGG R03018; MetaNetX MNXR103050

9. Phosphopantothenate-Cysteine Ligase, EC 6.3.2.-, 6.3.2.5
   D-4-Phosphopantothenate + ATP + L-cysteine → N-((R)-4-Phosphopantothenoyl)-L-cysteine + AMP + H+ + Diphosphate  (cytosol)
   Genes: STMUK_RS18815
   Rhea 25159; KEGG R04230; MetaNetX MNXR103120

10. Phosphopantothenoylcysteine Decarboxylase, EC 4.1.1.36
   N-((R)-4-Phosphopantothenoyl)-L-cysteine + H+ → CO2 + Pantetheine 4-phosphate  (cytosol)
   Genes: 990282.4.3899.peg
   Rhea 16796; KEGG R03269; MetaNetX MNXR103098

11. (R)-4-Phosphopantothenate:L-Cysteine Ligase Ec:6.3.2.5
   D-4-Phosphopantothenate + CTP + L-cysteine → N-((R)-4-Phosphopantothenoyl)-L-cysteine + CMP + H+ + Diphosphate  (cytosol)
   Genes: 990282.4.3899.peg
   MetaNetX MNXR4400

12. acyl-carrier protein synthase, EC 2.7.8.7
   apoprotein + CoA → acyl carrier protein + H+ + adenosine 3,5-bismonophosphate(4-)  (cytosol)
   Genes: STMUK_RS13215
   MetaNetX MNXR81542

13. [acyl-carrier-protein] phosphodiesterase, EC 3.1.4.14
   acyl carrier protein + H2O → apoprotein + H+ + Pantetheine 4-phosphate  (cytosol)
   Genes: STMUK_RS02065
   MetaNetX MNXR81549

Genes: STMUK_RS21030, STMUK_RS13215, STMUK_RS02065, 990282.4.148_12.peg, 990282.4.2721.peg, 990282.4.464.peg, 990282.4.195.peg, 990282.4.194.peg, 990282.4.4307_7.peg, 990282.4.3899.peg, STMUK_RS18815, 990282.4.3894_15.peg